One subsystem of Mycoplasmoidaceae_MAG_04__testmultiplegenomes_RAST_fbamodel_SEED_model (TheMEMOLab/SalmonMicrobialGenomeAtlas_SMGA), a genome-scale metabolic model of an organism or community that the file does not name: 5 reactions and 1 gene.
The model file names no subsystems; reactions are grouped by the subsystem or pathway that their identifiers have in BiGG, VMH, KEGG or MetaCyc, so a group may be only a fragment of its pathway.

reaction | equation | compartment | EC | gene rule | PMID
ATP:N-acyl-D-mannosamine 6-phosphotransferase | ATP + N-Acetyl-D-mannosamine → ADP + H+ + N-Acetylmannosamine 6-phosphate | cytosol_0 | 2.7.1.60 | Mycoplasmoidaceae_MAG_04__testmultiplegenomes.RAST.CDS.889 | -
Phosphoenolpyruvate UDP N acetyl D glucosamine 1 carboxyvinyl transferase | Phosphoenolpyruvate + UDP-N-acetylglucosamine → Phosphate + UDP-N-acetylglucosamine enolpyruvate | cytosol_0 | 2.5.1.7 | unknown gene | -
UDP-N-acetylmuramate:NADP+ oxidoreductase | NADPH + H+ + UDP-N-acetylglucosamine enolpyruvate → UDP-MurNAc + NADP | cytosol_0 | 1.1.1.158, 1.3.1.98 | unknown gene | -
N-Acetyl-D-glucosamine-6-phosphate amidohydrolase | D-Glucosamine phosphate + Acetate → N-Acetyl-D-glucosamine 6-phosphate + H2O | cytosol_0 | 3.5.1.25 | unknown gene | -
N-Acetyl-D-glucosamine 1-phosphate 1,6-phosphomutase | N-Acetyl-D-glucosamine 6-phosphate → N-Acetyl-D-glucosamine1-phosphate | cytosol_0 | 5.4.2.3 | unknown gene | -

Subsystem: Amino sugar and nucleotide sugar metabolism